carve_Btheta (inestm28/BioinformaticsDissertation2022): Alternate Carbon, Levulinate Metabolism
Organism: an organism or community that the file does not name
7 reactions and 1 gene.
The model file names no subsystems; reactions are grouped by the subsystem or pathway that their identifiers have in BiGG, VMH, KEGG or MetaCyc, so a group may be only a fragment of its pathway.

1. Levulinate CoA ligase (LEVUACOAL)
   4 Oxopentanoate + ATP + CoA => 4 Oxopentanoyl CoA + AMP + Diphosphate  (cytosol)

2. 4 Oxopentanoyl CoA 4 dehydrogenase (NAD) (4OXPTCOADHx)
   4 Oxopentanoyl CoA + H+ + NADH => 4 Hydroxypentanoyl CoA + NAD+  (cytosol)
   Genes: WP_008762343.1

3. 4 Hydroxypentanoyl CoA kinase (4HPTNCOAK)
   4 Hydroxypentanoyl CoA + ATP => 4 Phosphooxypentanoyl CoA + ADP + H+  (cytosol)

4. 4 (Phosphooxy pentanoyl CoA mutase (4POPCOAM)
   4 Phosphooxypentanoyl CoA => 3 Pentenoyl CoA + Phosphate  (cytosol)

5. 4 (Phosphooxy pentanoyl CoA mutase (4POPCOAM2)
   3 Pentenoyl CoA <=> 2 Pentenoyl CoA  (cytosol)

6. 4 (Phosphooxy pentanoyl CoA mutase (4POPCOAM3)
   2 Pentenoyl CoA + H2O => 3-Hydroxypentoyl-CoA  (cytosol)

7. 4 Oxopentanoyl CoA 4 dehydrogenase (NADP) (4OXPTCOADHy)
   4 Oxopentanoyl CoA + H+ + NADPH => 4 Hydroxypentanoyl CoA + NADP+  (cytosol)
   Genes: WP_008762343.1